C_acetobutylicum (DriesClose/Validation-PaRMMoSaHN): 4-sulfocatechol degradation
Organism: an organism or community that the file does not name
3 reactions and 1 gene.

1. 3-oxoadipate:NAD+ oxidoreductase, EC 1.3.1.32
   H+ + NADH + Maleylacetate => NAD + 3-Oxoadipate  (cytosol)
   Genes: BCPNCO_18690
   KEGG R02988; MetaNetX MNXR107871

2. 3-oxoadipate:NADP+ oxidoreductase, EC 1.3.1.32
   H+ + NADPH + Maleylacetate => NADP + 3-Oxoadipate  (cytosol)
   Genes: BCPNCO_18690
   KEGG R02989; MetaNetX MNXR107872

3. maleylacetate reductase, EC 1.3.1.32
   H+ + NADH + 5-Methylmaleylacetate => NAD + 2-Methyl-3-oxoadipate  (cytosol)
   Genes: BCPNCO_18690